A KEGG organism pathway
Organism: Chryseobacterium sp. D764 (Prokaryotes > Bacteria > Bacteroidota > Chryseobacterium)
Derived from the reference map by orthology, which does not show that the pathway is active here.
Only part of this genome's gene assignments is listed here.

Interactions and regulation (reference wiring, genes placed by orthology)
  Potassium cation activates KYG33_20085 [kdpD].

Genes
  KYG33_13430: cbb3-type cytochrome c oxidase subunit 3 [K00407]
  KYG33_04785: acetyl-CoA C-acyltransferase [K00626; EC 2.3.1.9]
  KYG33_01310: pectin esterase [K01051; EC 3.1.1.11]
  KYG33_04080: alkaline phosphatase [K01077; EC 3.1.3.1]
  glsA (KYG33_07995): glutaminase [K01425; EC 3.5.1.2]
  kdpA (KYG33_20065): potassium-transporting ATPase potassium-binding subunit [K01546]
  kdpB (KYG33_20070): potassium-transporting ATPase ATP-binding subunit [K01547; EC 7.2.2.6]
  kdpC (KYG33_20075): potassium-transporting ATPase KdpC subunit [K01548]
  dnaA (KYG33_00005): chromosomal replication initiator protein [K02313]
  rpoN (KYG33_10125): RNA polymerase sigma-54 factor [K03092]
  KYG33_20085: sensor protein KdpD [K07646; EC 2.7.13.3]
  KYG33_00730: HAMP domain-containing histidine kinase [K07678; EC 2.7.13.3]
  KYG33_22150: c-type cytochrome [K08738]
  KYG33_22210: dicarboxylate/amino acid:cation symporter [K11103]
  KYG33_20335: TolC family protein [K12340]

Name of this pathway: Two-component system - Chryseobacterium sp. D764
KEGG pathway chrd02020
Class: Environmental Information Processing > Signal transduction

Two-component signal transduction systems enable bacteria to sense, respond, and adapt to changes in their environment or in their intracellular state. Each two-component system consists of a sensor protein-histidine kinase (HK) and a response regulator (RR). In the prototypical two-component pathway, the sensor HK phosphorylates its own conserved His residue in response to a signal(s) in the environment. Subsequently, the phosphoryl group of HK is transferred onto a specific Asp residue on the RR. The activated RR can then effect changes in cellular physiology, often by regulating gene expression. Two-component pathways thus often enable cells to sense and respond to stimuli by inducing changes in transcription.
